Pathway: Porphyrin metabolism - Synechocystis sp. PCC 6803 GT-S
KEGG pathway syy00860
Organism: Synechocystis sp. PCC 6803 GT-S (Prokaryotes > Bacteria > Cyanobacteriota > Synechocystis)
Derived from the reference map by orthology, which does not show that the pathway is active here.
Class: Metabolism > Metabolism of cofactors and vitamins

Porphyrins are a group of chemical compounds with the backbone ring structure consisting of four linked pyrrole units. Metal complexes of porphyrins, as well as those of corrinoids with the one-carbon shorter ring structure, play important biological roles. They include iron-containing heme, magnesium-containing chlorophyll, nickel-containing coenzyme F430 and cobalt-containing cobamide (such as vitamin B12 coenzyme) as shown in this map.

[Heme biosynthesis, plants and bacteria, glutamate => heme (module M00121, complete in this genome)]
(1) L-Glutamate => L-Glutamyl-tRNA(Glu). tRNA(Glu) + L-Glutamate + ATP <=> L-Glutamyl-tRNA(Glu) + Diphosphate + AMP (R05578, EC 6.1.1.17). Catalysed by glutamyl-tRNA synthetase: gltX (SYNGTS_2466).
(2) L-Glutamyl-tRNA(Glu) => (S)-4-Amino-5-oxopentanoate. L-Glutamyl-tRNA(Glu) + NADPH + H+ <=> (S)-4-Amino-5-oxopentanoate + tRNA(Glu) + NADP+ (R04109, EC 1.2.1.70). Catalysed by glutamyl-tRNA reductase: hemA (SYNGTS_1162).
(3) (S)-4-Amino-5-oxopentanoate => 5-Aminolevulinate. 5-Aminolevulinate <=> (S)-4-Amino-5-oxopentanoate (R02272, EC 5.4.3.8). Catalysed by glutamate-1-semialdehyde 2,1-aminomutase: hemL (SYNGTS_2220).
(4) 5-Aminolevulinate => Porphobilinogen. 2 5-Aminolevulinate <=> Porphobilinogen + 2 H2O (R00036, EC 4.2.1.24). Catalysed by porphobilinogen synthase: hemB (SYNGTS_1491).
(5) Porphobilinogen => Hydroxymethylbilane. 4 Porphobilinogen + H2O <=> Hydroxymethylbilane + 4 Ammonia (R00084, EC 2.5.1.61). Catalysed by hydroxymethylbilane synthase: hemC (SYNGTS_1129).
(6) Hydroxymethylbilane => Uroporphyrinogen III. Hydroxymethylbilane <=> Uroporphyrinogen III + H2O (R03165, EC 4.2.1.75). Catalysed by uroporphyrinogen III methyltransferase / synthase: hemD (SYNGTS_2100).
(7) Uroporphyrinogen III => Coproporphyrinogen III. Uroporphyrinogen III <=> Coproporphyrinogen III + 4 CO2 (R03197, EC 4.1.1.37). Catalysed by uroporphyrinogen decarboxylase: hemE (SYNGTS_2861).
(8) Coproporphyrinogen III => Protoporphyrinogen IX. Coproporphyrinogen III + Oxygen <=> Protoporphyrinogen IX + 2 CO2 + 2 H2O (R03220, EC 1.3.3.3). Catalysed by coproporphyrinogen III oxidase: hemF (SYNGTS_0287). Alternatively: Coproporphyrinogen III + 2 S-Adenosyl-L-methionine <=> Protoporphyrinogen IX + 2 CO2 + 2 L-Methionine + 2 5'-Deoxyadenosine (R06895, EC 1.3.98.3). Catalysed by oxygen-independent coproporphyrinogen III oxidase: hemN (SYNGTS_1643).
(9) Protoporphyrinogen IX => Protoporphyrin. Protoporphyrinogen IX + 3 Acceptor <=> Protoporphyrin + 3 Reduced acceptor (R12605, EC 1.3.99.-). Catalysed by protoporphyrinogen IX oxidase: slr1790 (SYNGTS_0232).
(10) Protoporphyrin => Heme. Protoporphyrin + Fe2+ <=> Heme + 2 H+ (R00310, EC 4.98.1.1). Catalysed by protoporphyrin/coproporphyrin ferrochelatase: hemH (SYNGTS_2561).

[Cobalamin biosynthesis, anaerobic, uroporphyrinogen III => sirohydrochlorin => cobyrinate a,c-diamide (module M00924, partly present)]
(1) Uroporphyrinogen III => Precorrin 2. 2 S-Adenosyl-L-methionine + Uroporphyrinogen III <=> 2 S-Adenosyl-L-homocysteine + Precorrin 2 (R03194, EC 2.1.1.107). Catalysed by uroporphyrin-III C-methyltransferase: cobA (SYNGTS_2431); uroporphyrinogen III methyltransferase / synthase: hemD.
(2) Precorrin 2 => Sirohydrochlorin. Reaction R03947. No gene is listed for this step.
(3) Sirohydrochlorin => Cobalt-sirohydrochlorin. Sirohydrochlorin + Cobalt ion <=> Cobalt-sirohydrochlorin + 2 H+ (R05807, EC 4.99.1.3). Catalysed by sirohydrochlorin cobaltochelatase: sll0037 (SYNGTS_2831).
(4) Cobalt-sirohydrochlorin => Cobalt-factor III. Cobalt-sirohydrochlorin + S-Adenosyl-L-methionine <=> Cobalt-factor III + S-Adenosyl-L-homocysteine (R05808, EC 2.1.1.151). Catalysed by precorrin-2/cobalt-factor-2 C20-methyltransferase: cobI (SYNGTS_1113).
(5) Cobalt-factor III => Cobalt-precorrin 4. S-Adenosyl-L-methionine + Cobalt-factor III + Reduced acceptor <=> S-Adenosyl-L-homocysteine + Cobalt-precorrin 4 + Acceptor (R11580, EC 2.1.1.272). Catalysed by cobalt-precorrin 5A hydrolase / cobalt-factor III methyltransferase / precorrin-3B C17-methyltransferase: cbiH (SYNGTS_0302).
(6) Cobalt-precorrin 4 => Cobalt-precorrin 5A. Cobalt-precorrin 4 + S-Adenosyl-L-methionine <=> Cobalt-precorrin 5A + S-Adenosyl-L-homocysteine (R05810, EC 2.1.1.271). Catalysed by precorrin-4/cobalt-precorrin-4 C11-methyltransferase: cbiF (SYNGTS_0125).
(7) Cobalt-precorrin 5A => Cobalt-precorrin 5B. Cobalt-precorrin 5A + H2O <=> Cobalt-precorrin 5B + Acetaldehyde (R07772, EC 3.7.1.12). Catalysed by cobalt-precorrin 5A hydrolase / cobalt-factor III methyltransferase / precorrin-3B C17-methyltransferase: cbiH.
(8) Cobalt-precorrin 5B => Cobalt-precorrin 6. Cobalt-precorrin 5B + S-Adenosyl-L-methionine <=> Cobalt-precorrin 6 + S-Adenosyl-L-homocysteine (R07773, EC 2.1.1.195). Catalysed by cobalt-precorrin-5B (C1)-methyltransferase: cbiD (SYNGTS_0889).
(9) Cobalt-precorrin 6 => Cobalt-dihydro-precorrin 6. Cobalt-precorrin 6 + NADH + H+ <=> Cobalt-dihydro-precorrin 6 + NAD+ (R05812, EC 1.3.1.106). Catalysed by precorrin-6A/cobalt-precorrin-6A reductase: cobK (SYNGTS_0142).
(10) Cobalt-dihydro-precorrin 6 => Cobalt-precorrin 7. Cobalt-dihydro-precorrin 6 + S-Adenosyl-L-methionine <=> Cobalt-precorrin 7 + S-Adenosyl-L-homocysteine + CO2 (R07774, EC 2.1.1.196). Catalysed by precorrin-6B C5,15-methyltransferase / cobalt-precorrin-6B C5,C15-methyltransferase: cbiE (SYNGTS_2679); cobalt-precorrin-6B (C15)-methyltransferase: cobL (SYNGTS_1013).
(11) Cobalt-precorrin 7 => Cobalt-precorrin 8. Cobalt-precorrin 7 + S-Adenosyl-L-methionine <=> Cobalt-precorrin 8 + S-Adenosyl-L-homocysteine (R07775, EC 2.1.1.289). Catalysed by precorrin-6B C5,15-methyltransferase / cobalt-precorrin-6B C5,C15-methyltransferase: cbiE.
(12) Cobalt-precorrin 8 <=> Cobyrinate (R05814, EC 5.4.99.60). Catalysed by precorrin-8X/cobalt-precorrin-8 methylmutase: slr1467 (SYNGTS_1664), cbiC (SYNGTS_1824), corR (SYNGTS_2740).
(13) Cobyrinate => Cob(II)yrinate a,c diamide. Cobyrinate + 2 L-Glutamine + 2 ATP + 2 H2O <=> Cob(II)yrinate a,c diamide + 2 L-Glutamate + 2 ADP + 2 Orthophosphate (R05815, EC 6.3.5.11). Catalysed by cobyrinic acid a,c-diamide synthase: cbiA (SYNGTS_0446).

[Cobalamin biosynthesis, cobyrinate a,c-diamide => cobalamin (module M00122, partly present)]
(1) Cob(II)yrinate a,c diamide => Adenosyl cobyrinate a,c diamide. 2 ATP + 2 Cob(II)yrinate a,c diamide + [Reduced NADPH---hemoprotein reductase] <=> 2 Triphosphate + 2 Adenosyl cobyrinate a,c diamide + [Oxidized NADPH---hemoprotein reductase] (R12184, EC 2.5.1.17). Catalysed by cob(I)alamin adenosyltransferase: cobO (SYNGTS_1360).
(2) Adenosyl cobyrinate a,c diamide => Adenosyl cobyrinate hexaamide. Adenosyl cobyrinate a,c diamide + 4 L-Glutamine + 4 ATP + 4 H2O <=> Adenosyl cobyrinate hexaamide + 4 L-Glutamate + 4 Orthophosphate + 4 ADP (R05225, EC 6.3.5.10). Catalysed by adenosylcobyric acid synthase: cobQ (SYNGTS_2655).
(3) Adenosyl cobyrinate hexaamide => Adenosyl cobinamide. ATP + Adenosyl cobyrinate hexaamide + (R)-1-Aminopropan-2-ol <=> ADP + Orthophosphate + Adenosyl cobinamide (R07302, EC 6.3.1.10). Catalysed by adenosylcobinamide-phosphate synthase: cbiB (SYNGTS_2005).
(4) Adenosyl cobinamide => Adenosyl cobinamide phosphate. Adenosyl cobinamide + ATP <=> Adenosyl cobinamide phosphate + ADP (R05221, EC 2.7.1.156). Catalysed by adenosylcobinamide kinase / adenosylcobinamide-phosphate guanylyltransferase: cobU (SYNGTS_2248). Alternatively: Adenosyl cobinamide + GTP <=> Adenosyl cobinamide phosphate + GDP (R06558, EC 2.7.1.156). Catalysed by adenosylcobinamide kinase / adenosylcobinamide-phosphate guanylyltransferase: cobU.
Alternative to steps 3-4: Adenosyl cobyrinate hexaamide => Adenosyl cobinamide phosphate. Adenosyl cobyrinate hexaamide + D-1-Aminopropan-2-ol O-phosphate + ATP <=> Adenosyl cobinamide phosphate + ADP + Orthophosphate (R06529, EC 6.3.1.10). Catalysed by adenosylcobinamide-phosphate synthase: cbiB.
(5) Adenosyl cobinamide phosphate => Adenosine-GDP-cobinamide. Adenosyl cobinamide phosphate + GTP <=> Adenosine-GDP-cobinamide + Diphosphate (R05222, EC 2.7.7.62). Catalysed by adenosylcobinamide kinase / adenosylcobinamide-phosphate guanylyltransferase: cobU.
(6) New starting compound: Dimethylbenzimidazole => N1-(5-Phospho-alpha-D-ribosyl)-5,6-dimethylbenzimidazole. Reaction R04148. No gene is listed for this step.
(7) N1-(5-Phospho-alpha-D-ribosyl)-5,6-dimethylbenzimidazole => alpha-Ribazole. N1-(5-Phospho-alpha-D-ribosyl)-5,6-dimethylbenzimidazole + H2O <=> alpha-Ribazole + Orthophosphate (R04594, EC 3.1.3.73). Catalysed by alpha-ribazole phosphatase: slr1748 (SYNGTS_0920).
(8) Adenosine-GDP-cobinamide + alpha-Ribazole => Cobamide coenzyme. Cobamide coenzyme + GMP <=> Adenosine-GDP-cobinamide + alpha-Ribazole (R05223, EC 2.7.8.26). Catalysed by adenosylcobinamide-GDP ribazoletransferase: slr0636 (SYNGTS_2392).

[Cobalamin biosynthesis, aerobic, uroporphyrinogen III => precorrin 2 => cobyrinate a,c-diamide (module M00925, partly present)]
(1) Uroporphyrinogen III => Precorrin 2. Reaction R03194 (cobA, hemD), as in step 1 of module M00924.
(2) Precorrin 2 => Precorrin 3A. S-Adenosyl-L-methionine + Precorrin 2 <=> S-Adenosyl-L-homocysteine + Precorrin 3A + H+ (R03948, EC 2.1.1.130). Catalysed by precorrin-2/cobalt-factor-2 C20-methyltransferase: cobI.
(3) Precorrin 3A => Precorrin 3B. Reaction R05217. No gene is listed for this step.
(4) Precorrin 3B => Precorrin 4. S-Adenosyl-L-methionine + Precorrin 3B <=> S-Adenosyl-L-homocysteine + Precorrin 4 (R05180, EC 2.1.1.131). Catalysed by cobalt-precorrin 5A hydrolase / cobalt-factor III methyltransferase / precorrin-3B C17-methyltransferase: cbiH.
(5) Precorrin 4 => Precorrin 5. S-Adenosyl-L-methionine + Precorrin 4 <=> S-Adenosyl-L-homocysteine + Precorrin 5 (R05181, EC 2.1.1.133). Catalysed by precorrin-4/cobalt-precorrin-4 C11-methyltransferase: cbiF.
(6) Precorrin 5 => Precorrin 6X. Reaction R05219. No gene is listed for this step.
(7) Precorrin 6X => Precorrin 6Y. Precorrin 6Y + NADP+ <=> Precorrin 6X + NADPH + H+ (R05150, EC 1.3.1.54). Catalysed by precorrin-6A/cobalt-precorrin-6A reductase: cobK.
(8) Precorrin 6Y => Precorrin 8X. 2 S-Adenosyl-L-methionine + Precorrin 6Y <=> 2 S-Adenosyl-L-homocysteine + Precorrin 8X + CO2 (R05149, EC 2.1.1.132). Catalysed by precorrin-6B C5,15-methyltransferase / cobalt-precorrin-6B C5,C15-methyltransferase: cbiE.
(9) Precorrin 8X <=> Hydrogenobyrinate (R05177, EC 5.4.99.61). Catalysed by precorrin-8X/cobalt-precorrin-8 methylmutase: slr1467, cbiC, corR.
(10) Hydrogenobyrinate => Hydrogenobyrinate a,c diamide. Hydrogenobyrinate + 2 L-Glutamine + 2 ATP + 2 H2O <=> Hydrogenobyrinate a,c diamide + 2 Orthophosphate + 2 L-Glutamate + 2 ADP (R05224, EC 6.3.5.9). Catalysed by cobyrinic acid a,c-diamide synthase: cbiA.
(11) Hydrogenobyrinate a,c diamide => Cob(II)yrinate a,c diamide. Hydrogenobyrinate a,c diamide + Cobalt ion + ATP + H2O <=> Cob(II)yrinate a,c diamide + Orthophosphate + ADP + H+ (R05227, EC 6.6.1.2). Catalysed by cobaltochelatase CobN: cobN (SYNGTS_0819).

[Further reactions]
Coproporphyrin III => Fe-coproporphyrin III. Fe-coproporphyrin III + 2 H+ <=> Coproporphyrin III + Fe2+ (R11329, EC 4.99.1.9). Catalysed by protoporphyrin/coproporphyrin ferrochelatase: hemH.
Cob(I)yrinate a,c diamide => Adenosyl cobyrinate a,c diamide. Cob(I)yrinate a,c diamide + ATP <=> Adenosyl cobyrinate a,c diamide + Triphosphate (R05220, EC 2.5.1.17). Catalysed by cob(I)alamin adenosyltransferase: cobO.
Uroporphyrinogen I => Coproporphyrinogen I. Uroporphyrinogen I <=> Coproporphyrinogen I + 4 CO2 (R04972, EC 4.1.1.37). Catalysed by uroporphyrinogen decarboxylase: hemE.
Protoporphyrin => Magnesium protoporphyrin. ATP + Protoporphyrin + Magnesium cation + H2O <=> ADP + Orthophosphate + Magnesium protoporphyrin + 2 H+ (R03877, EC 6.6.1.1). Catalysed by magnesium chelatase subunit H: chlH (SYNGTS_0464); magnesium chelatase subunit D: chlD (SYNGTS_0211); magnesium chelatase subunit I: chlI (SYNGTS_0591).
Magnesium protoporphyrin => Magnesium protoporphyrin monomethyl ester. S-Adenosyl-L-methionine + Magnesium protoporphyrin <=> S-Adenosyl-L-homocysteine + Magnesium protoporphyrin monomethyl ester (R04237, EC 2.1.1.11). Catalysed by magnesium-protoporphyrin O-methyltransferase: chlM (SYNGTS_2849).
Magnesium protoporphyrin monomethyl ester => 13(1)-Hydroxy-magnesium-protoporphyrin IX 13-monomethyl ester. Magnesium protoporphyrin monomethyl ester + NADPH + H+ + Oxygen <=> 13(1)-Hydroxy-magnesium-protoporphyrin IX 13-monomethyl ester + NADP+ + H2O (R06265, EC 1.14.13.81). Catalysed by magnesium-protoporphyrin IX monomethyl ester (oxidative) cyclase: sll1214 (SYNGTS_0005), chlAII (SYNGTS_1645).
13(1)-Hydroxy-magnesium-protoporphyrin IX 13-monomethyl ester => 13(1)-Oxo-magnesium-protoporphyrin IX 13-monomethyl ester. 13(1)-Hydroxy-magnesium-protoporphyrin IX 13-monomethyl ester + NADPH + H+ + Oxygen <=> 13(1)-Oxo-magnesium-protoporphyrin IX 13-monomethyl ester + NADP+ + 2 H2O (R06266, EC 1.14.13.81). Catalysed by magnesium-protoporphyrin IX monomethyl ester (oxidative) cyclase: sll1214, chlAII.
13(1)-Oxo-magnesium-protoporphyrin IX 13-monomethyl ester => Divinylprotochlorophyllide. 13(1)-Oxo-magnesium-protoporphyrin IX 13-monomethyl ester + NADPH + H+ + Oxygen <=> Divinylprotochlorophyllide + NADP+ + 2 H2O (R06267, EC 1.14.13.81). Catalysed by magnesium-protoporphyrin IX monomethyl ester (oxidative) cyclase: sll1214, chlAII.
Protochlorophyllide => Chlorophyllide. Chlorophyllide + NADP+ <=> Protochlorophyllide + NADPH + H+ (R03845, EC 1.3.1.33). Catalysed by protochlorophyllide reductase: pcr (SYNGTS_2618).
Chlorophyllide => Chlorophyll a. Chlorophyllide + Phytyl diphosphate <=> Chlorophyll a + Diphosphate (R06284, EC 2.5.1.62). Catalysed by chlorophyll/bacteriochlorophyll a synthase: chlG (SYNGTS_2317).
Bacteriochlorophyllide b => Geranylgeranyl bacteriochlorophyllide b. Bacteriochlorophyllide b + Geranylgeranyl diphosphate <=> Geranylgeranyl bacteriochlorophyllide b + Diphosphate (R11517, EC 2.5.1.133). Catalysed by chlorophyll/bacteriochlorophyll a synthase: chlG.
Geranylgeranyl bacteriochlorophyllide b => Bacteriochlorophyll b. Geranylgeranyl bacteriochlorophyllide b + 3 NADPH + 3 H+ <=> Bacteriochlorophyll b + 3 NADP+ (R11518, EC 1.3.1.111). Catalysed by geranylgeranyl diphosphate/geranylgeranyl-bacteriochlorophyllide a reductase: chlP (SYNGTS_1764).
Bacteriochlorophyllide a => Geranylgeranyl bacteriochlorophyllide a. Geranylgeranyl diphosphate + Bacteriochlorophyllide a <=> Geranylgeranyl bacteriochlorophyllide a + Diphosphate (R11514, EC 2.5.1.133). Catalysed by chlorophyll/bacteriochlorophyll a synthase: chlG.
Geranylgeranyl bacteriochlorophyllide a => Bacteriochlorophyll a. Bacteriochlorophyll a + 3 NADP+ <=> Geranylgeranyl bacteriochlorophyllide a + 3 NADPH + 3 H+ (R11226, EC 1.3.1.111). Catalysed by geranylgeranyl diphosphate/geranylgeranyl-bacteriochlorophyllide a reductase: chlP.
Chlorophyllide b => Chlorophyll b. Chlorophyllide b + Phytyl diphosphate <=> Chlorophyll b + Diphosphate (R09067, EC 2.5.1.62). Catalysed by chlorophyll/bacteriochlorophyll a synthase: chlG.
Protochlorophyllide => Chlorophyllide. Chlorophyllide + Oxidized ferredoxin + 2 ADP + 2 Orthophosphate <=> Protochlorophyllide + Reduced ferredoxin + 2 ATP + 2 H2O (R06282, EC 1.3.7.7). Catalysed by light-independent protochlorophyllide reductase subunit L: chlL (SYNGTS_3039); light-independent protochlorophyllide reductase subunit N: chlN (SYNGTS_3040); light-independent protochlorophyllide reductase subunit B: chlB (SYNGTS_2150).
Divinylprotochlorophyllide => Divinyl chlorophyllide a. Divinyl chlorophyllide a + NADP+ <=> Divinylprotochlorophyllide + NADPH + H+ (R06286, EC 1.3.1.33). Catalysed by protochlorophyllide reductase: pcr.
Divinylprotochlorophyllide => Protochlorophyllide. Protochlorophyllide + 2 Oxidized ferredoxin <=> Divinylprotochlorophyllide + 2 Reduced ferredoxin + 2 H+ (R11519, EC 1.3.7.13). Catalysed by 3,8-divinyl protochlorophyllide a 8-vinyl-reductase (ferredoxin): slr1923 (SYNGTS_2003).
13(1)-Oxo-magnesium-protoporphyrin IX 13-monomethyl ester => Divinylprotochlorophyllide. 13(1)-Oxo-magnesium-protoporphyrin IX 13-monomethyl ester + S-Adenosyl-L-methionine <=> Divinylprotochlorophyllide + 5'-Deoxyadenosine + L-Methionine (R06270, EC 1.21.98.3). Catalysed by anaerobic magnesium-protoporphyrin IX monomethyl ester cyclase: chlE (SYNGTS_2494).
13(1)-Hydroxy-magnesium-protoporphyrin IX 13-monomethyl ester => 13(1)-Oxo-magnesium-protoporphyrin IX 13-monomethyl ester. 13(1)-Hydroxy-magnesium-protoporphyrin IX 13-monomethyl ester + S-Adenosyl-L-methionine <=> 13(1)-Oxo-magnesium-protoporphyrin IX 13-monomethyl ester + 5'-Deoxyadenosine + L-Methionine (R06269, EC 1.21.98.3). Catalysed by anaerobic magnesium-protoporphyrin IX monomethyl ester cyclase: chlE.
Magnesium protoporphyrin monomethyl ester => 13(1)-Hydroxy-magnesium-protoporphyrin IX 13-monomethyl ester. Magnesium protoporphyrin monomethyl ester + S-Adenosyl-L-methionine + H2O <=> 13(1)-Hydroxy-magnesium-protoporphyrin IX 13-monomethyl ester + 5'-Deoxyadenosine + L-Methionine (R06268, EC 1.21.98.3). Catalysed by anaerobic magnesium-protoporphyrin IX monomethyl ester cyclase: chlE.
Fe2+ => Fe3+. Oxygen + 4 Fe2+ + 4 H+ <=> 4 Fe3+ + 2 H2O (R00078, EC 1.16.3.1). Catalysed by bacterioferritin: bfr (SYNGTS_0741), bfr (SYNGTS_2933).
Biliverdin => Bilirubin. Bilirubin + NAD+ <=> Biliverdin + NADH + H+ (R02391, EC 1.3.1.24). Catalysed by biliverdin reductase: bvdR (SYNGTS_0221).
Biliverdin => Bilirubin. Bilirubin + NADP+ <=> Biliverdin + NADPH + H+ (R02393, EC 1.3.1.24). Catalysed by biliverdin reductase: bvdR.
Biliverdin => (3Z)-Phycocyanobilin. Biliverdin + 4 Reduced ferredoxin <=> (3Z)-Phycocyanobilin + 4 Oxidized ferredoxin (R05817, EC 1.3.7.5). Catalysed by phycocyanobilin:ferredoxin oxidoreductase: slr0116 (SYNGTS_2691).
Heme => Heme O. Heme + H2O + trans,trans-Farnesyl diphosphate <=> Heme O + Diphosphate (R07411, EC 2.5.1.141). Catalysed by heme o synthase: ctaB (SYNGTS_1606).
Heme O => Heme A. Heme O + H2O + 2 Acceptor <=> Heme A + 2 Reduced acceptor (R07412, EC 1.17.99.9). Catalysed by heme a synthase: sll1898 (SYNGTS_1607).
Heme => Biliverdin + Fe2+. Heme + 6 Reduced ferredoxin + 3 Oxygen + 6 H+ <=> Biliverdin + Fe2+ + CO + 6 Oxidized ferredoxin + 3 H2O (R11579, EC 1.14.15.20). Catalysed by heme oxygenase (biliverdin-producing, ferredoxin): ho1 (SYNGTS_0288), ho2 (SYNGTS_1644).
Cob(I)alamin => Cobamide coenzyme. ATP + Cob(I)alamin <=> Triphosphate + Cobamide coenzyme (R01492, EC 2.5.1.17). Catalysed by cob(I)alamin adenosyltransferase: cobO.
Cobinamide => Adenosyl cobinamide. ATP + Cobinamide <=> Triphosphate + Adenosyl cobinamide (R07268, EC 2.5.1.17). Catalysed by cob(I)alamin adenosyltransferase: cobO.

[Compounds on the reference map, across all species]
L-Glutamate; Heme; Glycine; L-Threonine; Cobamide coenzyme; 5-Aminolevulinate; Bilirubin; Biliverdin; Cytochrome c; Cob(II)alamin; Siroheme; Cob(I)alamin; Porphobilinogen; Aquacob(III)alamin; Hydroxymethylbilane; Uroporphyrinogen III; Protoporphyrinogen IX; Hemoglobin; Chlorophyllide; Protoporphyrin; Precorrin 2; Uroporphyrin III; 4,5-Dioxopentanoate; Cyanocobalamin; Protochlorophyllide; L-Glutamyl-tRNA(Glu); Transferrin[Fe(II)]2; Dimethylbenzimidazole; Transferrin[Fe(III)]2; (R)-1-Aminopropan-2-ol; Coproporphyrinogen III; Aminoimidazole ribotide; Magnesium protoporphyrin; (S)-4-Amino-5-oxopentanoate; D-1-Aminopropan-2-ol O-phosphate; Magnesium protoporphyrin monomethyl ester; N1-(5-Phospho-alpha-D-ribosyl)-5,6-dimethylbenzimidazole; Chlorophyll a; Chlorophyll b; Uroporphyrinogen I; Uroporphyrin I; Coproporphyrinogen I; Coproporphyrin I; Coproporphyrin III; Precorrin 3A; Cobyrinate; Cobinamide; alpha-Ribazole; Coenzyme F430; Sirohydrochlorin; Apoferritin; Apotransferrin; Oxyhemoglobin; Myoglobin; Cytochrome a; Catalase; Peroxidase; (3Z)-Phycocyanobilin; Bilirubin beta-diglucuronide; L-Urobilinogen; I-Urobilinogen; D-Urobilinogen; L-Urobilin; Urobilin; D-Urobilin; Pheophytin a; Bacteriopheophytin; (3Z)-Phycoerythrobilin; (3Z)-Phytochromobilin; Precorrin 6Y; Precorrin 6X; Hydrogenobyrinate; Precorrin 3B; Precorrin 4; Precorrin 8X; Precorrin 5; Hydrogenobyrinate a,c diamide; Cob(II)yrinate a,c diamide; Cob(I)yrinate a,c diamide; Adenosyl cobyrinate a,c diamide; Adenosyl cobyrinate hexaamide; Adenosyl cobinamide; Adenosyl cobinamide phosphate; Adenosine-GDP-cobinamide; Bacteriochlorophyll a; Bacteriochlorophyll b; Cobalt-sirohydrochlorin; Cobalt-precorrin 4; Cobalt-precorrin 6; Cobalt-dihydro-precorrin 6; Cobalt-precorrin 8; 15,16-Dihydrobiliverdin; 13(1)-Hydroxy-magnesium-protoporphyrin IX 13-monomethyl ester; 13(1)-Oxo-magnesium-protoporphyrin IX 13-monomethyl ester; Divinylprotochlorophyllide; Divinyl chlorophyllide a; Divinylchlorophyll a; Zn-Bacteriochlorophyll a; L-Threonine O-3-phosphate; Fe2+; Fe3+; Heme A; Heme O; Cobalt-precorrin 5A; Cobalt-precorrin 5B; Cobalt-precorrin 7; 7(1)-Hydroxychlorophyllide a; Chlorophyllide b; Cobalt-factor III; Pheophorbide a; Red chlorophyll catabolite; Pyropheophorbide a; Primary fluorescent chlorophyll catabolite; 7(1)-Hydroxychlorophyll a; 3-Vinylbacteriochlorophyllide a; 3-Hydroxyethylbacteriochlorophyllide a; 3-Hydroxyethylchlorophyllide a; Bacteriochlorophyllide a; Bacteriochlorophyllide b; 8-Ethyl-12-methyl-3-vinylbacteriochlorophyllide d; Bacteriochlorophyllide d; Bacteriochlorophyllide c; Bacteriochlorophyll d; Bacteriochlorophyll c; Ferritin; 5-Oxo-delta-bilirubin; Geranylgeranyl bacteriochlorophyllide a; Fe-coproporphyrin III; 8,12-Diethyl-3-vinylbacteriochlorophyllide d; 12-Ethyl-8-propyl-3-vinylbacteriochlorophyllide d; 12-Ethyl-8-isobutyl-3-vinylbacteriochlorophyllide d; 8-Ethyl-12-methylbacteriochlorophyllide d; 8,12-Diethylbacteriochlorophyllide d; 12-Ethyl-8-propylbacteriochlorophyllide d; 12-Ethyl-8-isobutylbacteriochlorophyllide d; Geranylgeranyl bacteriochlorophyllide b; Nickel-sirohydrochlorin; Nickel-sirohydrochlorin a,c-diamide; 15,17(3)-Seco-F430-17(3)-acid; Bacteriochlorophyllide e; Biliverdin-IX-delta; Biliverdin-IX-beta; 5-Hydroxybenzimidazole; 12,18-Didecarboxysiroheme; Dihydro-heme d1; Heme d1; 5-Methoxybenzimidazole; 5-Methoxy-6-methylbenzimidazole

[Modules complete in this genome]
Heme biosynthesis, plants and bacteria, glutamate => heme (M00121)

[Related pathways]
Purine metabolism; Alanine, aspartate and glutamate metabolism; Glycine, serine and threonine metabolism; Riboflavin metabolism
